Cardiolipin Biosynthesis CL(i-13:0/a-25:0/i-22:0/i-16:0) (SMP0056859, PW057780)

Organism: Homo sapiens
Category: Disease

Description:
Cardiolipin (CL) is an important component of the inner mitochondrial membrane where it constitutes about 20% of the total lipid composition. It is essential for the optimal function of numerous enzymes that are involved in mitochondrial energy metabolism. (Wikipedia) Cardiolipin biosynthesis occurs mainly in the mitochondria, but there also exists an alternative synthesis route for CDP-diacylglycerol that takes place in the endoplasmic reticulum. This second route may supplement this pathway. All membrane-localized enzymes are coloured dark green in the image. First, dihydroxyacetone phosphate (or glycerone phosphate) from glycolysis is used by the cytosolic enzyme glycerol-3-phosphate dehydrogenase [NAD(+)] to synthesize sn-glycerol 3-phosphate. Second, the mitochondrial outer membrane enzyme glycerol-3-phosphate acyltransferase esterifies an acyl-group to the sn-1 position of sn-glycerol 3-phosphate to form 1-acyl-sn-glycerol 3-phosphate (lysophosphatidic acid or LPA). Third, the enzyme 1-acyl-sn-glycerol-3-phosphate acyltransferase converts LPA into phosphatidic acid (PA or 1,2-diacyl-sn-glycerol 3-phosphate) by esterifying an acyl-group to the sn-2 position of the glycerol backbone. PA is then transferred to the inner mitochondrial membrane to continue cardiolipin synthesis. Fourth, magnesium-dependent phosphatidate cytidylyltransferase catalyzes the conversion of PA into CDP-diacylglycerol. Fifth, CDP-diacylglycerol--glycerol-3-phosphate 3-phosphatidyltransferase synthesizes phosphatidylglycerophosphate (PGP). Sixth, phosphatidylglycerophosphatase and protein-tyrosine phosphatase dephosphorylates PGP to form phosphatidylglycerol (PG). Last, cardiolipin synthase catalyzes the synthesis of cardiolipin by transferring a phosphatidyl group from a second CDP-diacylglycerol to PG. It requires a divalent metal cation cofactor. Newly synthesized cardiolipins undergo remodeling, a process carried out by the enzyme tafazzin. A mutated tafazzin gene disrupts this post-synthetic remodeling and causes Barth syndrome (BTHS), an X-linked human disease (PMID: 16973164). BTHS patients seem to lack acyl specificity and consequently, many potential cardiolipin species can exist (PMID: 16226238).

Proteins:
Phosphatidate cytidylyltransferase 2 (CDS2, O95674); Cardiolipin synthase (CRLS1, Q9UJA2); CDP-diacylglycerol--glycerol-3-phosphate 3-phosphatidyltransferase, mitochondrial (PGS1, Q32NB8); Glycerol-3-phosphate acyltransferase 1, mitochondrial (GPAM, Q9HCL2); Glycerol-3-phosphate dehydrogenase [NAD(+)], cytoplasmic (GPD1, P21695); Phosphatidylglycerophosphatase and protein-tyrosine phosphatase 1 (PTPMT1, Q8WUK0); 1-acyl-sn-glycerol-3-phosphate acyltransferase epsilon (AGPAT5, Q9NUQ2)

Metabolites:
Anteisopentacosanoyl-CoA; CDP-DG(i-13:0/a-25:0); CDP-DG(i-22:0/i-16:0); CL(i-13:0/a-25:0/i-22:0/i-16:0); Coenzyme A; Cytidine monophosphate; Cytidine triphosphate; Dihydroxyacetone phosphate; Glycerol 3-phosphate; Hydrogen Ion; Isotridecanoyl-CoA; LPA(i-13:0/0:0); NAD; NADH; PA(i-13:0/a-25:0); PG(i-13:0/a-25:0); PGP(i-13:0/a-25:0); Phosphate; Pyrophosphate; Water

Reactions and transport:
1. NADH + Dihydroxyacetone phosphate + Hydrogen Ion => NAD + Glycerol 3-phosphate; catalyst: Glycerol-3-phosphate dehydrogenase [NAD(+)], cytoplasmic (GPD1)
2. Isotridecanoyl-CoA + Glycerol 3-phosphate => Coenzyme A + LPA(i-13:0/0:0); catalyst: Glycerol-3-phosphate acyltransferase 1, mitochondrial (GPAM)
3. LPA(i-13:0/0:0) + Anteisopentacosanoyl-CoA => Coenzyme A + PA(i-13:0/a-25:0); catalyst: 1-acyl-sn-glycerol-3-phosphate acyltransferase epsilon (AGPAT5)
4. Cytidine triphosphate + PA(i-13:0/a-25:0) => CDP-DG(i-13:0/a-25:0) + Pyrophosphate; catalyst: Phosphatidate cytidylyltransferase 2 (CDS2); EC 2.7.7.41
5. CDP-DG(i-13:0/a-25:0) + Glycerol 3-phosphate => Cytidine monophosphate + PGP(i-13:0/a-25:0); catalyst: CDP-diacylglycerol--glycerol-3-phosphate 3-phosphatidyltransferase, mitochondrial (PGS1); EC 2.7.8.5
6. Water + PGP(i-13:0/a-25:0) => PG(i-13:0/a-25:0) + Phosphate; catalyst: Phosphatidylglycerophosphatase and protein-tyrosine phosphatase 1 (PTPMT1)
7. CDP-DG(i-22:0/i-16:0) + PG(i-13:0/a-25:0) => Cytidine monophosphate + CL(i-13:0/a-25:0/i-22:0/i-16:0); catalyst: Cardiolipin synthase (CRLS1)

Linked pathways:
Glycolysis via Dihydroxyacetone phosphate

References:
PMID 16678169, PMID 21173190, PMID 22409430, PMID 18238778, PMID 16460752, PMID 24549054, PMID 7772607, PMID 14702039, PMID 17974005